A KEGG organism pathway
Organism: Heterocephalus glaber (naked mole-rat) (Eukaryotes > Animals > Mammals > Rodents) (part 15 of 15)
Derived from the reference map by orthology, which does not show that the pathway is active here.

[Further reactions]
* N-Acetyl-D-galactosamine <=> N-Acetyl-alpha-D-galactosamine 1-phosphate. N-Acetyl-D-galactosamine + ATP <=> N-Acetyl-alpha-D-galactosamine 1-phosphate + ADP (R08967, EC 2.7.1.157). Catalysed by N-acetylgalactosamine kinase: Galk2 (101714414).
* Links Long-chain acyl-CoA and CoA. Long-chain acyl-CoA + H2O <=> Long-chain fatty acid + CoA (R09450, EC 3.1.2.2). Catalysed by acyl-coenzyme A thioesterase 1/2/4: 101722826; acyl-coenzyme A thioesterase THEM4: Them4 (101703857); acyl-coenzyme A thioesterase 7: Acot7; acyl-coenzyme A thioesterase THEM5: Them5 (101702565), 101705063; acyl-coenzyme A thioesterase MBLAC2: Mblac2 (101721674).
* Prostaglandin F2alpha <=> Prostaglandin H2. Thioredoxin + Prostaglandin H2 <=> Thioredoxin disulfide + Prostaglandin F2alpha (R09506, EC 1.11.1.20). Catalysed by prostamide/prostaglandin F2alpha synthase: Prxl2b (101722975).
* FADH2 <=> FAD. FAD + NADPH + H+ <=> FADH2 + NADP+ (R09520, EC 1.5.1.30). Catalysed by biliverdin reductase / flavin reductase: Blvrb.
* Phosphatidylinositol-3,4,5-trisphosphate <=> 1-Phosphatidyl-1D-myo-inositol 3,4-bisphosphate. Phosphatidylinositol-3,4,5-trisphosphate + H2O <=> 1-Phosphatidyl-1D-myo-inositol 3,4-bisphosphate + Orthophosphate (R09827, EC 3.1.3.36, 3.1.3.86). Catalysed by inositol polyphosphate 5-phosphatase INPP5B/F: Inpp5b, Ocrl; phosphatidylinositol-3,4,5-trisphosphate 5-phosphatase 1: Inpp5d (101711777); phosphatidylinositol-3,4,5-trisphosphate 5-phosphatase 2: Inppl1 (101698814); inositol polyphosphate 5-phosphatase INPP5E: Inpp5e; synaptojanin: Synj2, Synj1.
* Leukotriene C4 <=> Leukotriene D4. Leukotriene C4 + H2O <=> Leukotriene D4 + L-Glutamate (R09875, EC 3.4.19.14). Catalysed by gamma-glutamyltranspeptidase / glutathione hydrolase / leukotriene-C4 hydrolase: Ggt1, Ggt5.
* 2,3-Epoxymenaquinone <=> Menaquinol. 2,3-Epoxymenaquinone + Gla protein + H2O <=> Menaquinol + Gla protein precursor + CO2 + Oxygen (R09991, EC 4.1.1.90). Catalysed by vitamin K-dependent gamma-carboxylase: Ggcx.
* 2,3-Epoxymenaquinone <=> Menaquinone. 2,3-Epoxymenaquinone + Dithiothreitol <=> Menaquinone + Oxidized dithiothreitol + H2O (R09992, EC 1.17.4.4). Catalysed by vitamin-K-epoxide reductase (warfarin-sensitive): Vkorc1l1, 101712053, Vkorc1.
* Linamarin <=> Acetone cyanohydrin. Linamarin + H2O <=> Acetone cyanohydrin + beta-D-Glucose (R10040, EC 3.2.1.21). Catalysed by beta-glucosidase: Gba3.
* N-Acetylaspartylglutamylglutamate <=> N-Acetylaspartylglutamate. N-Acetylaspartylglutamylglutamate + H2O <=> N-Acetylaspartylglutamate + L-Glutamate (R10688, EC 3.4.17.21). Catalysed by glutamate carboxypeptidase II (folate hydrolase 1): Folh1 (101725016).
* N-Acetylaspartylglutamate <=> N-Acetyl-L-aspartate. ATP + N-Acetyl-L-aspartate + L-Glutamate <=> ADP + Orthophosphate + N-Acetylaspartylglutamate (R10678, EC 6.3.2.41, 6.3.2.42). Catalysed by beta-citrylglutamate/N-acetylaspartylglutamate synthase: Rimklb; N-acetylaspartylglutamate/N-acetylaspartylglutamylglutamate synthase: Rimkla (101721728).
* N-Acetylaspartylglutamate <=> N-Acetyl-L-aspartate. N-Acetylaspartylglutamate + H2O <=> N-Acetyl-L-aspartate + L-Glutamate (R10687, EC 3.4.17.21). Catalysed by glutamate carboxypeptidase II (folate hydrolase 1): Folh1.
* N-Acetylaspartylglutamylglutamate <=> N-Acetylaspartylglutamate. ATP + N-Acetylaspartylglutamate + L-Glutamate <=> ADP + Orthophosphate + N-Acetylaspartylglutamylglutamate (R10693, EC 6.3.2.42). Catalysed by N-acetylaspartylglutamate/N-acetylaspartylglutamylglutamate synthase: Rimkla.
* Very-long-chain (3R)-3-hydroxyacyl-CoA <=> Very-long-chain 3-oxoacyl-CoA. Very-long-chain (3R)-3-hydroxyacyl-CoA + NADP+ <=> Very-long-chain 3-oxoacyl-CoA + NADPH + H+ (R10826, EC 1.1.1.330). Catalysed by 17beta-estradiol 17-dehydrogenase / very-long-chain 3-oxoacyl-CoA reductase: Hsd17b12.
* Very-long-chain (3R)-3-hydroxyacyl-CoA <=> Very-long-chain trans-2,3-dehydroacyl-CoA. Very-long-chain (3R)-3-hydroxyacyl-CoA <=> Very-long-chain trans-2,3-dehydroacyl-CoA + H2O (R10827, EC 4.2.1.134). Catalysed by very-long-chain (3R)-3-hydroxyacyl-CoA dehydratase: Hacd4 (101698416), Hacd2 (101703393), Hacd1 (101718268), Hacd3 (101719524).
* 1-Phosphatidyl-1D-myo-inositol 3,5-bisphosphate <=> 1-Phosphatidyl-1D-myo-inositol 5-phosphate. 1-Phosphatidyl-1D-myo-inositol 3,5-bisphosphate + H2O <=> 1-Phosphatidyl-1D-myo-inositol 5-phosphate + Orthophosphate (R10928, EC 3.1.3.95). Catalysed by myotubularin: Mtm1; myotubularin-related protein 1/2: Mtmr1 (101699372), Mtmr2 (101718842); myotubularin-related protein 3/4: Mtmr3 (101710657), Mtmr4 (101712041); myotubularin-related protein 6/7/8: Mtmr8 (101697627), Mtmr7 (101699227), Mtmr6 (101723145); myotubularin-related protein 14: Mtmr14 (101724817).
* 1-Phosphatidyl-1D-myo-inositol 5-phosphate <=> 1-Phosphatidyl-D-myo-inositol 4,5-bisphosphate. ATP + 1-Phosphatidyl-1D-myo-inositol 5-phosphate <=> ADP + 1-Phosphatidyl-D-myo-inositol 4,5-bisphosphate (R05803, EC 2.7.1.149). Catalysed by 1-phosphatidylinositol-5-phosphate 4-kinase: Pip4k2a (101705091), Pip4k2c (101708848), Pip4k2b (101719792).
* (S)-2-Aminobutanoate <=> 2-Oxobutanoate. (S)-2-Aminobutanoate + 2-Oxoglutarate <=> 2-Oxobutanoate + L-Glutamate (R10991, EC 2.6.1.42). Catalysed by branched-chain amino acid aminotransferase: Bcat2, Bcat1.
* (S)-2-Aminobutanoate <=> 2-Oxobutanoate. L-Alanine + 2-Oxobutanoate <=> Pyruvate + (S)-2-Aminobutanoate (R10992, EC 2.6.1.44). Catalysed by alanine-glyoxylate transaminase / (R)-3-amino-2-methylpropionate-pyruvate transaminase: Agxt2.
* (S)-2-Aminobutanoate <=> gamma-L-Glutamyl-L-2-aminobutyrate. ATP + L-Glutamate + (S)-2-Aminobutanoate <=> ADP + Orthophosphate + gamma-L-Glutamyl-L-2-aminobutyrate (R10993, EC 6.3.2.2). Catalysed by glutamate---cysteine ligase catalytic subunit: Gclc; glutamate---cysteine ligase regulatory subunit: Gclm.
* gamma-L-Glutamyl-L-2-aminobutyrate <=> Ophthalmate. ATP + gamma-L-Glutamyl-L-2-aminobutyrate + Glycine <=> ADP + Orthophosphate + Ophthalmate (R10994, EC 6.3.2.3). Catalysed by glutathione synthase: Gss.
* Isomaltose <=> D-Glucose. Isomaltose + H2O <=> alpha-D-Glucose + D-Glucose (R01718, EC 3.2.1.10). Catalysed by sucrase-isomaltase: Si.
* 1-Phosphatidyl-1D-myo-inositol 3,5-bisphosphate <=> 1-Phosphatidyl-1D-myo-inositol 3-phosphate. 1-Phosphatidyl-1D-myo-inositol 3,5-bisphosphate + H2O <=> 1-Phosphatidyl-1D-myo-inositol 3-phosphate + Orthophosphate (R12124, EC 3.1.3.-). Catalysed by phosphatidylinositol 3,5-bisphosphate 5-phosphatase: Fig4 (101713458).
* Polyprenol <=> Dolichol. Dolichol + NADP+ <=> Polyprenol + NADPH + H+ (R12299, EC 1.3.1.94). Catalysed by 3-oxo-5-alpha-steroid 4-dehydrogenase 3 / polyprenol reductase: Srd5a3.
* Dolichol <=> Dolichyl phosphate. CTP + Dolichol <=> CDP + Dolichyl phosphate (R01018, EC 2.7.1.108). Catalysed by dolichol kinase: Dolk (101711037).
* Dolichol <=> Dolichal. Dolichol + NADP+ <=> Dolichal + NADPH + H+ (R13403, EC 1.1.1.441). Catalysed by polyprenol dehydrogenase [NAD(P)H]: Dhrsx (101705890).
* Dolichal <=> ditrans,polycis-Polyprenal. Dolichal + NADP+ <=> ditrans,polycis-Polyprenal + NADPH + H+ (R13444, EC 1.3.1.94). Catalysed by 3-oxo-5-alpha-steroid 4-dehydrogenase 3 / polyprenol reductase: Srd5a3.
* C22972 <=> C22966 + Hexadecanoic acid. C22972 + H2O <=> C22966 + Hexadecanoic acid (R12687, EC 3.-.-.-). Catalysed by GPI inositol-deacylase: Pgap1.
* C22966 <=> C22967. C22966 + H2O <=> C22967 + Unsaturated fatty acid (R13395, EC 3.1.1.-). Catalysed by post-GPI attachment to proteins factor 3: Pgap3.
* Daidzin <=> Daidzein. Daidzin + H2O <=> Daidzein + beta-D-Glucose (R13051, EC 3.2.1.21). Catalysed by beta-glucosidase: Gba3.
* Sialyl-3-paragloboside <=> IV4GalNAcb-SPG ganglioside. Sialyl-3-paragloboside + UDP-N-acetyl-D-galactosamine <=> IV4GalNAcb-SPG ganglioside + UDP (R13169, EC 2.4.1.165). Catalysed by beta-1,4-N-acetylgalactosaminyltransferase 2: B4galnt2 (101720363).
* Globo-H <=> Globo-A. Globo-H + UDP-N-acetyl-D-galactosamine <=> Globo-A + UDP (R13171, EC 2.4.1.40). Catalysed by histo-blood group ABO system transferase: 106010599.
* Globo-H <=> Globo-B. Globo-H + UDP-D-galactose <=> Globo-B + UDP (R13172, EC 2.4.1.37). Catalysed by histo-blood group ABO system transferase: 106010599.
* 5alpha-Pregnane-3,20-dione <=> 5alpha-Pregnan-17alpha-ol-3,20-dione. 5alpha-Pregnane-3,20-dione + [Reduced NADPH---hemoprotein reductase] + Oxygen <=> 5alpha-Pregnan-17alpha-ol-3,20-dione + [Oxidized NADPH---hemoprotein reductase] + H2O (R13212, EC 1.14.14.19). Catalysed by steroid 17alpha-monooxygenase / 17alpha-hydroxyprogesterone deacetylase: Cyp17a1.
* (GlcN)1 (Man)3 (EtN)2 (P)2 (protein)1 (Ino-P)1 <=> (GalNAc)1 (GlcN)1 (Man)3 (EtN)2 (P)2 (protein)1 (Ino-P)1. UDP-N-acetyl-D-galactosamine + G13046 <=> UDP + G13350 (R13390). Catalysed by post-GPI attachment to proteins factor 4: Pgap4 (101712965).
* (GalNAc)1 (GlcN)1 (Man)3 (EtN)2 (P)2 (protein)1 (Ino-P)1 <=> (Gal)1 (GalNAc)1 (GlcN)1 (Man)3 (EtN)2 (P)2 (protein)1 (Ino-P)1. UDP-D-galactose + G13350 <=> UDP + G13351 (R13391, EC 2.4.1.62). Catalysed by ganglioside galactosyltransferase: B3galt4.
* Polyprenol <=> ditrans,polycis-Polyprenal. Polyprenol + NAD+ <=> ditrans,polycis-Polyprenal + NADH + H+ (R13402, EC 1.1.1.441). Catalysed by polyprenol dehydrogenase [NAD(P)H]: Dhrsx.
* 21-Deoxycortisol <=> 11beta-Hydroxyandrost-4-ene-3,17-dione. 21-Deoxycortisol + [Reduced NADPH---hemoprotein reductase] + Oxygen <=> 11beta-Hydroxyandrost-4-ene-3,17-dione + Acetate + [Oxidized NADPH---hemoprotein reductase] + H2O (R13460, EC 1.14.14.32). Catalysed by steroid 17alpha-monooxygenase / 17alpha-hydroxyprogesterone deacetylase: Cyp17a1.
* Acyl-[acyl-carrier protein] + Malonyl-[acyl-carrier protein] <=> 3-Oxoacyl-[acyl-carrier protein] + CO2 + Acyl-carrier protein (R02768, EC 2.3.1.179). Catalysed by 3-oxoacyl-[acyl-carrier-protein] synthase II: Oxsm.

[Other genes on the map]
* Uqcrfs1 (101708594): cytochrome b-c1 complex subunit Rieske, mitochondrial [K00411; EC 7.1.1.8]
* CYTB (10201221): cytochrome b [K00412]
* Cyc1 (101700825): cytochrome c1, heme protein, mitochondrial [K00413]
* Uqcrc1 (101719627): cytochrome b-c1 complex subunit 1, mitochondrial [K00414]
* Uqcrc2 (101707508): cytochrome b-c1 complex subunit 2, mitochondrial [K00415]
* Uqcrh (101718708): cytochrome b-c1 complex subunit 6, mitochondrial [K00416]
* Uqcrb (101707358): cytochrome b-c1 complex subunit 7 [K00417]
* 101718608: cytochrome b-c1 complex subunit 7 [K00417]
* Uqcrq (101712532): cytochrome b-c1 complex subunit 8 [K00418]
* Uqcr10 (101708617): cytochrome b-c1 complex subunit 9 [K00419]
* Uqcr11 (101726493): cytochrome b-c1 complex subunit 10 [K00420]
* LOC101715076 (101715076): acyl-CoA desaturase 1 [K00507; EC 1.14.19.1]
* Scd5 (101720544): stearoyl-CoA desaturase 5 [K00507; EC 1.14.19.1]
* LOC101720934 (101720934): acyl-CoA desaturase 1-like [K00507; EC 1.14.19.1]
* B3gat1 (101710890): beta-1,3-glucuronyltransferase 1 [K00735; EC 2.4.1.135]
* St6gal2 (101722644): ST6 beta-galactoside alpha-2,6-sialyltransferase 2 [K00779; EC 2.4.3.1]
* Atp4a (101724247): ATPase H+/K+ transporting alpha subunit [K01542; EC 7.2.2.19]
* Atp4b (101697924): ATPase H+/K+ transporting beta subunit [K01543; EC 7.2.2.19]
* Atp12a (101711071): ATPase H+/K+ transporting non-gastric alpha2 subunit [K01544; EC 7.2.2.19]
* Glce (101703064): glucuronic acid epimerase [K01793; EC 5.1.3.17]
* ATP8 (10201213): ATP synthase F0 subunit 8 [K02125]
* ATP6 (10201211): ATP synthase F0 subunit 6 [K02126]
* Atp5pb (101696522): ATP synthase, H+ transporting, mitochondrial Fo complex subunit B1 [K02127]
* Atp5mc2 (101705180): ATP synthase, H+ transporting, mitochondrial Fo complex subunit C2 (subunit 9) [K02128]
* Atp5mc1 (101715991): ATP synthase, H+ transporting, mitochondrial Fo complex subunit C1 (subunit 9) [K02128]
* Atp5mc3 (101717922): ATP synthase, H+ transporting, mitochondrial Fo complex subunit C3 (subunit 9) [K02128]
* Atp5me (101704437): ATP synthase, H+ transporting, mitochondrial Fo complex subunit E [K02129]
* 101702202: ATP synthase subunit f, mitochondrial [K02130]
* 101708211: ATP synthase subunit f, mitochondrial [K02130]
* Atp5j2 (106007574): ATP synthase, H+ transporting, mitochondrial Fo complex subunit F2 [K02130]
* Atp5pf (101723785): ATP synthase, H+ transporting, mitochondrial Fo complex subunit F6 [K02131]
* Atp5f1a (101705806): ATP synthase, H+ transporting, mitochondrial F1 complex, alpha subunit 1, cardiac muscle [K02132]
* Atp5f1b (101701683): ATP synthase, H+ transporting, mitochondrial F1 complex, beta polypeptide [K02133; EC 7.1.2.2]
* Atp5f1d (101706462): ATP synthase, H+ transporting, mitochondrial F1 complex, delta subunit [K02134]
* Atp5f1e (101720946): ATP synthase, H+ transporting, mitochondrial F1 complex, epsilon subunit [K02135]
* 101724676: ATP synthase subunit epsilon-like protein, mitochondrial [K02135]
* Atp5f1c (101696648): ATP synthase, H+ transporting, mitochondrial F1 complex, gamma polypeptide 1 [K02136]
* Atp5po (101700501): ATP synthase, H+ transporting, mitochondrial F1 complex, O subunit [K02137]
* Atp5pd (101706195): ATP synthase, H+ transporting, mitochondrial Fo complex subunit D [K02138]
* Atp5mg (101713385): ATP synthase, H+ transporting, mitochondrial Fo complex subunit G [K02140]
* Atp6v1h (101710987): ATPase H+ transporting V1 subunit H [K02144]
* Atp6v1a (101717344): ATPase H+ transporting V1 subunit A [K02145; EC 7.1.2.2]
* Atp6v0d2 (101696829): ATPase H+ transporting V0 subunit d2 [K02146]
* Atp6v0d1 (101711869): ATPase H+ transporting V0 subunit d1 [K02146]
* Atp6v1b2 (101704199): ATPase H+ transporting V1 subunit B2 [K02147]
* Atp6v1b1 (101720999): ATPase H+ transporting V1 subunit B1 [K02147]
* Atp6v1c1 (101721955): ATPase H+ transporting V1 subunit C1 [K02148]
* Atp6v1c2 (101726403): ATPase H+ transporting V1 subunit C2 [K02148]
* Atp6v1d (101723759): ATPase H+ transporting V1 subunit D [K02149]
* Atp6v1e1 (101713169): ATPase H+ transporting V1 subunit E1 [K02150]
* Atp6v1e2 (101715155): ATPase H+ transporting V1 subunit E2 [K02150]
* Atp6v1f (101714218): ATPase H+ transporting V1 subunit F [K02151]
* Atp6v1g3 (101710875): ATPase H+ transporting V1 subunit G3 [K02152]
* Atp6v1g2 (101720978): ATPase H+ transporting V1 subunit G2 [K02152]
* Atp6v1g1 (101722194): ATPase H+ transporting V1 subunit G1 [K02152]
* Atp6v0e2 (101723774): ATPase H+ transporting V0 subunit e2 [K02153]
* Atp6v0e1 (101726308): ATPase H+ transporting V0 subunit e1 [K02153]
* Atp6v0a2 (101700877): ATPase H+ transporting V0 subunit a2 [K02154]
* Atp6v0a1 (101718747): ATPase H+ transporting V0 subunit a1 [K02154]
* Atp6v0a4 (101719254): ATPase H+ transporting V0 subunit a4 [K02154]
* Tcirg1 (101720677): T-cell immune regulator 1, ATPase H+ transporting V0 subunit a3 [K02154]
* 101700782: V-type proton ATPase 16 kDa proteolipid subunit-like [K02155]
* Atp6v0c (101709243): ATPase H+ transporting V0 subunit c [K02155]
* COX1 (10201216): cytochrome c oxidase subunit I [K02256; EC 7.1.1.9]
* Cox11 (101700350): cytochrome c oxidase assembly protein COX11, mitochondrial [K02258]
* Cox17 (101702679): cytochrome c oxidase copper chaperone [K02260]
* COX2 (10201212): cytochrome c oxidase subunit II [K02261]
* COX3 (10201210): cytochrome c oxidase subunit III [K02262]
* Cox4i1 (101705610): cytochrome c oxidase subunit 4 isoform 1, mitochondrial [K02263]
* Cox4i2 (101714003): cytochrome c oxidase subunit 4 isoform 2, mitochondrial [K02263]
* Cox5a (101714403): cytochrome c oxidase subunit 5A, mitochondrial [K02264]
* Cox5b (101714602): cytochrome c oxidase subunit 5B, mitochondrial [K02265]
* Cox6a1 (101698437): cytochrome c oxidase subunit 6A1, mitochondrial [K02266]
* Cox6a2 (101720122): cytochrome c oxidase subunit 6A2, mitochondrial [K02266]
* Cox6b1 (101697786): cytochrome c oxidase subunit 6B1 [K02267]
* Cox6b2 (101706975): cytochrome c oxidase subunit 6B2 [K02267]
* 101699151: cytochrome c oxidase subunit 6C-like [K02268]
* LOC101708302 (101708302): cytochrome c oxidase subunit 6C-like [K02268]
* Cox6c (101716380): cytochrome c oxidase subunit 6C [K02268]
* 101718512: cytochrome c oxidase subunit 6C-like [K02268]
* Cox7a1 (101715151): cytochrome c oxidase subunit 7A1, mitochondrial [K02270]
* Cox7a2l (101716432): cytochrome c oxidase subunit 7A-related protein, mitochondrial [K02270]
* 101723434: cytochrome c oxidase subunit 7A2, mitochondrial [K02270]
* Cox7b (101715696): cytochrome c oxidase subunit 7B, mitochondrial [K02271]
* Cox7b2 (101719726): cytochrome c oxidase subunit 7B, mitochondrial [K02271]
* LOC101722775 (101722775): cytochrome c oxidase subunit 7B, mitochondrial-like [K02271]
* 106010133: cytochrome c oxidase subunit 7B, mitochondrial-like [K02271]
* Cox7c (101713193): cytochrome c oxidase subunit 7C, mitochondrial [K02272]
* 101696752: cytochrome c oxidase subunit 8B, mitochondrial [K02273]
* Cox8a (101706868): cytochrome c oxidase subunit 8A, mitochondrial [K02273]
* Fuom (101698158): fucose mutarotase [K02431; EC 5.1.3.29]
* Gnpda1 (101714889): glucosamine-6-phosphate deaminase 1 [K02564; EC 3.5.99.6]
* Gnpda2 (101722427): glucosamine-6-phosphate deaminase 2 [K02564; EC 3.5.99.6]
* Ndst1 (101725305): N-deacetylase and N-sulfotransferase 1 [K02576; EC 3.5.1.-, 2.8.2.8]
* Ndst2 (101717521): N-deacetylase and N-sulfotransferase 2 [K02577; EC 3.5.1.-, 2.8.2.8]
* Ndst3 (101708542): N-deacetylase and N-sulfotransferase 3 [K02578; EC 3.5.1.-, 2.8.2.8]
* Ndst4 (101703600): N-deacetylase and N-sulfotransferase 4 [K02579; EC 3.5.1.-, 2.8.2.8]
* Slc33a1 (101719162): solute carrier family 33 member 1 [K03372; EC 2.3.1.-]
* Atp6v0b (101718458): ATPase H+ transporting V0 subunit b [K03661]
* Atp6ap1 (101705200): ATPase H+ transporting accessory protein 1 [K03662]
* St3gal6 (101706310): ST3 beta-galactoside alpha-2,3-sialyltransferase 6 [K03792; EC 2.4.3.6]
* Ndufs4 (101699557): NADH:ubiquinone oxidoreductase subunit S4 [K03937]
* Ndufs5 (101709385): NADH:ubiquinone oxidoreductase subunit S5 [K03938]
* Ndufs6 (101710541): NADH:ubiquinone oxidoreductase subunit S6 [K03939]
* Ndufv3 (101706205): NADH:ubiquinone oxidoreductase subunit V3 [K03944]
* Ndufa1 (106010407): NADH:ubiquinone oxidoreductase subunit A1 [K03945]
* Ndufa2 (101709230): NADH:ubiquinone oxidoreductase subunit A2 [K03946]
* Ndufa3 (101696601): NADH:ubiquinone oxidoreductase subunit A3 [K03947]
* Coxfa4 (101706227): NDUFA4, mitochondrial complex associated [K03948]
* Coxfa4l2 (101721074): NDUFA4, mitochondrial complex associated like 2 [K03948]
* Ndufa5 (101701548): NADH:ubiquinone oxidoreductase subunit A5 [K03949]
* Ndufa6 (101725381): NADH:ubiquinone oxidoreductase subunit A6 [K03950]
* Ndufa7 (101716235): NADH:ubiquinone oxidoreductase subunit A7 [K03951]
* Ndufa8 (101703248): NADH:ubiquinone oxidoreductase subunit A8 [K03952]
* Ndufa9 (101725535): NADH:ubiquinone oxidoreductase subunit A9 [K03953]
* Ndufa10 (101698851): NADH:ubiquinone oxidoreductase subunit A10 [K03954]
* Ndufab1 (101719526): NADH:ubiquinone oxidoreductase subunit AB1 [K03955]
* Ndufa11 (101704533): NADH:ubiquinone oxidoreductase subunit A11 [K03956]
* Ndufb1 (101726682): NADH:ubiquinone oxidoreductase subunit B1 [K03957]
* Ndufb2 (101702077): NADH:ubiquinone oxidoreductase subunit B2 [K03958]
* 101707439: NADH dehydrogenase [ubiquinone] 1 beta subcomplex subunit 3-like [K03959]
* Ndufb3 (101715109): NADH:ubiquinone oxidoreductase subunit B3 [K03959]
* Ndufb4 (101696660): NADH:ubiquinone oxidoreductase subunit B4 [K03960]
* Ndufb5 (101716995): NADH:ubiquinone oxidoreductase subunit B5 [K03961]
* Ndufb6 (101717801): NADH:ubiquinone oxidoreductase subunit B6 [K03962]
* Ndufb7 (101716634): NADH:ubiquinone oxidoreductase subunit B7 [K03963]
* Ndufb8 (101715438): NADH:ubiquinone oxidoreductase subunit B8 [K03964]
* Ndufb9 (101713987): NADH:ubiquinone oxidoreductase subunit B9 [K03965]
* Ndufb10 (101723731): NADH:ubiquinone oxidoreductase subunit B10 [K03966]
* Ndufc1 (101714309): NADH:ubiquinone oxidoreductase subunit C1 [K03967]
* Ndufc2 (101717191): NADH:ubiquinone oxidoreductase subunit C2 [K03968]
* Gpaa1 (101701181): glycosylphosphatidylinositol anchor attachment 1 [K05289]
* Pigk (101707296): phosphatidylinositol glycan anchor biosynthesis class K [K05290]
* Pigs (101709905): phosphatidylinositol glycan anchor biosynthesis class S [K05291]
* Pigt (101726322): phosphatidylinositol glycan anchor biosynthesis class T [K05292]
* Pigu (101709494): phosphatidylinositol glycan anchor biosynthesis class U [K05293]
* 101697060: cytochrome c [K08738]
* 101698192: cytochrome c [K08738]
* 101700356: cytochrome c [K08738]
* 101704529: cytochrome c [K08738]
* 101704956: cytochrome c [K08738]
* 101706454: cytochrome c [K08738]
* 101711005: cytochrome c [K08738]
* 101713105: cytochrome c [K08738]
* Cycs (101718508): cytochrome c [K08738]
* 101721536: cytochrome c [K08738]
* 101723798: cytochrome c [K08738]
* 101724567: cytochrome c [K08738]
* B4galnt3 (101702463): beta-1,4-N-acetyl-galactosaminyltransferase 3 [K09656; EC 2.4.1.244]
* B4galnt4 (101720559): beta-1,4-N-acetyl-galactosaminyltransferase 4 [K09657; EC 2.4.1.244]
* Chst8 (101724961): carbohydrate sulfotransferase 8 [K09672; EC 2.8.2.-]
* Chst9 (101701023): carbohydrate sulfotransferase 9 [K09673; EC 2.8.2.-]
* Chst10 (101701809): carbohydrate sulfotransferase 10 [K09674; EC 2.8.2.-]
* 101713397: carbohydrate sulfotransferase 10 [K09674; EC 2.8.2.-]
* B3gat2 (101709113): beta-1,3-glucuronyltransferase 2 [K10157; EC 2.4.1.135]
* Fads1 (101698014): fatty acid desaturase 1 [K10224; EC 1.14.19.44]
* Ndufb11 (101715592): NADH:ubiquinone oxidoreductase subunit B11 [K11351]
* Ndufa12 (101710903): NADH:ubiquinone oxidoreductase subunit A12 [K11352]
* Ndufa13 (101721624): NADH:ubiquinone oxidoreductase subunit A13 [K11353]
* Pdhx (101703743): dihydrolipoamide dehydrogenase-binding protein of pyruvate dehydrogenase complex [K13997]
* Pfkfb1 (101701867): 6-phosphofructo-2-kinase/fructose-2,6-biphosphatase 1 [K19028; EC 2.7.1.105, 3.1.3.46]
* Pfkfb2 (101722273): 6-phosphofructo-2-kinase/fructose-2,6-biphosphatase 2 [K19029; EC 2.7.1.105, 3.1.3.46]
* Pfkfb4 (101716744): 6-phosphofructo-2-kinase/fructose-2,6-biphosphatase 4 [K19030; EC 2.7.1.105, 3.1.3.46]

This pathway is Metabolic pathways - Heterocephalus glaber (naked mole-rat).
KEGG pathway hgl01100

[Modules complete in this genome]
* Steroid hormone biosynthesis, cholesterol => pregnenolone => progesterone (M00107)
* C21-Steroid hormone biosynthesis, progesterone => corticosterone/aldosterone (M00108)
* C21-Steroid hormone biosynthesis, progesterone => cortisol/cortisone (M00109)
* C19/C18-Steroid hormone biosynthesis, pregnenolone => androstenedione => estrone (M00110)
* Serine biosynthesis, glycerate-3P => serine (M00020)
* GABA (gamma-Aminobutyrate) shunt (M00027)
* Thyroid hormone biosynthesis, tyrosine => triiodothyronine/thyroxine (M00043)
* C10-C20 isoprenoid biosynthesis, non-plant eukaryotes (M00367)
* Urea cycle (M00029)
* Methionine degradation (M00035)
* Ubiquinone biosynthesis, eukaryotes, 4-hydroxybenzoate + polyprenyl-PP => ubiquinone (M00128)
* Ascorbate biosynthesis, animals, glucose-1P => ascorbate (M00129)
* Pyrimidine degradation, uracil => beta-alanine, thymine => 3-aminoisobutanoate (M00046)
* De novo purine biosynthesis, PRPP + glutamine => IMP (M00048)
* Adenine ribonucleotide biosynthesis, IMP => ADP,ATP (M00049)
* Guanine ribonucleotide biosynthesis, IMP => GDP,GTP (M00050)
* Pyrimidine ribonucleotide biosynthesis, UMP => UDP/UTP,CDP/CTP (M00052)
* Inositol phosphate metabolism, PI=> PIP2 => Ins(1,4,5)P3 => Ins(1,3,4,5)P4 (M00130)
* Inositol phosphate metabolism, Ins(1,3,4,5)P4 => Ins(1,3,4)P3 => myo-inositol (M00131)
* Inositol phosphate metabolism, Ins(1,3,4)P3 => phytate (M00132)
* Polyamine biosynthesis, arginine => ornithine => putrescine (M00134)
* Lysine degradation, lysine => saccharopine => acetoacetyl-CoA (M00032)
* Deoxyribonucleotide biosynthesis, ADP/GDP/CDP/UDP => dATP/dGTP/dCTP/dUTP (M00053)
* Methionine salvage pathway (M00034)
* Leucine degradation, leucine => acetoacetate + acetyl-CoA (M00036)
* beta-Oxidation, acyl-CoA synthesis (M00086)
* GABA biosynthesis, eukaryotes, putrescine => GABA (M00135)
* GPI-anchor biosynthesis, core oligosaccharide (M00065)
* Lactosylceramide biosynthesis (M00066)
* C1-unit interconversion, eukaryotes (M00141)
* NADH:ubiquinone oxidoreductase, mitochondria (M00142)
* N-glycan precursor biosynthesis (M00055)
* O-glycan biosynthesis, mucin type core (M00056)
* Glycosaminoglycan biosynthesis, linkage tetrasaccharide (M00057)
* Glycosaminoglycan biosynthesis, chondroitin sulfate backbone (M00058)
* Glycosaminoglycan biosynthesis, heparan sulfate backbone (M00059)
* Cysteine biosynthesis, homocysteine + serine => cysteine (M00338)
* Melatonin biosynthesis, animals, tryptophan => serotonin => melatonin (M00037)
* Tryptophan metabolism, tryptophan => kynurenine => 2-aminomuconate (M00038)
* Catecholamine biosynthesis, tyrosine => dopamine => noradrenaline => adrenaline (M00042)
* Tyrosine degradation, tyrosine => homogentisate (M00044)
* Histidine degradation, histidine => N-formiminoglutamate => glutamate (M00045)
* Creatine pathway (M00047)
* NADH dehydrogenase (ubiquinone) Fe-S protein/flavoprotein complex, mitochondria (M00143)
* NADH dehydrogenase (ubiquinone) 1 alpha subcomplex (M00146)
* NADH dehydrogenase (ubiquinone) 1 beta subcomplex (M00147)
* Succinate dehydrogenase (ubiquinone) (M00148)
* Citrate cycle, first carbon oxidation, oxaloacetate => 2-oxoglutarate (M00010)
* Citrate cycle, second carbon oxidation, 2-oxoglutarate => oxaloacetate (M00011)
* Glycolysis, core module involving three-carbon compounds (M00002)
* Gluconeogenesis, oxaloacetate => fructose-6P (M00003)
* Pentose phosphate pathway (Pentose phosphate cycle) (M00004)
* PRPP biosynthesis, ribose-5P => PRPP (M00005)
* Pentose phosphate pathway, oxidative phase, glucose-6P => ribulose-5P (M00006)
* Glycolysis (Embden-Meyerhof pathway), glucose => pyruvate (M00001)
* Glutathione biosynthesis, glutamate => glutathione (M00118)
* Fatty acid elongation in endoplasmic reticulum (M00415)
* Pentose phosphate pathway, non-oxidative phase, fructose-6P => ribose-5P (M00007)
* Citrate cycle (TCA cycle, Krebs cycle) (M00009)
* Cholecalciferol biosynthesis (M00103)
* Conjugated bile acid biosynthesis, cholate => taurocholate/glycocholate (M00106)
* Glucuronate pathway (uronate pathway) (M00014)
* Proline biosynthesis, glutamate => proline (M00015)
* Coenzyme A biosynthesis, pantothenate => CoA (M00120)
* C5 isoprenoid biosynthesis, mevalonate pathway (M00095)
* Acylglycerol degradation (M00098)
* Sphingosine biosynthesis (M00099)
* Sphingosine degradation (M00100)
* Cholesterol biosynthesis, FPP => cholesterol (M00101)
* Propanoyl-CoA metabolism, propanoyl-CoA => succinyl-CoA (M00741)
* Cytochrome bc1 complex respiratory unit (M00151)
* Cytochrome bc1 complex (M00152)
* Cytochrome c oxidase (M00154)
* UDP-Glc biosynthesis, Glc => UDP-Glc (M00549)
* Betaine biosynthesis, choline => betaine (M00555)
* Glycine cleavage system (M00621)
* Galactose degradation, Leloir pathway, galactose => alpha-D-glucose-1P (M00632)
* UDP-Gal biosynthesis, Gal => UDP-Gal (M00554)
* Sulfoglycolipids biosynthesis, ceramide/1-alkyl-2-acylglycerol => sulfatide/seminolipid (M00067)
* Glycosphingolipid biosynthesis, globo-series, LacCer => Gb4Cer (M00068)
* Glycosphingolipid biosynthesis, ganglio series, LacCer => GT3 (M00069)
* Glycosphingolipid biosynthesis, lacto-series, LacCer => Lc4Cer (M00070)
* Glycosphingolipid biosynthesis, neolacto-series, LacCer => nLc4Cer (M00071)
* N-glycosylation by oligosaccharyltransferase (M00072)
* N-glycan precursor trimming (M00073)
* N-glycan biosynthesis, complex type (M00075)
* Dermatan sulfate degradation (M00076)
* Chondroitin sulfate degradation (M00077)
* F-type ATPase, eukaryotes (M00158)
* V-type ATPase, eukaryotes (M00160)
* Heparan sulfate degradation (M00078)
* Keratan sulfate degradation (M00079)
* Fatty acid biosynthesis, initiation (M00082)
* Fatty acid biosynthesis, elongation (M00083)
* Pyruvate oxidation, pyruvate => acetyl-CoA (M00307)
* Fatty acid elongation in mitochondria (M00085)
* beta-Oxidation (M00087)
* Triacylglycerol biosynthesis (M00089)
* Phosphatidylcholine (PC) biosynthesis, choline => PC (M00090)
* Phosphatidylcholine (PC) biosynthesis, PE => PC (M00091)
* Phosphatidylethanolamine (PE) biosynthesis, ethanolamine => PE (M00092)
* Ceramide biosynthesis (M00094)
* beta-Oxidation, peroxisome, VLCFA (M00861)
* Heme biosynthesis, animals and fungi, glycine => heme (M00868)
* Tetrahydrobiopterin biosynthesis, GTP => BH4 (M00842)
* Arginine biosynthesis, ornithine => arginine (M00844)
* Glycogen degradation, glycogen => glucose-6P (M00855)
* Glycogen biosynthesis, glucose-1P => glycogen/starch (M00854)
* Lipoic acid biosynthesis, eukaryotes, octanoyl-ACP => dihydrolipoyl-H (M00882)
* Lipoic acid biosynthesis, animals and bacteria, octanoyl-ACP => dihydrolipoyl-H => dihydrolipoyl-E2 (M00883)
* Molybdenum cofactor biosynthesis, GTP => molybdenum cofactor (M00880)
* UDP-GlcNAc biosynthesis, eukaryotes, Fru-6P => UDP-GlcNAc (M00892)
* O-glycan biosynthesis, mannose type (core M3) (M00872)
* beta-Oxidation, peroxisome, tri/dihydroxycholestanoyl-CoA => choloyl/chenodeoxycholoyl-CoA (M00862)
* Pyrimidine deoxyribonucleotide biosynthesis, UDP => dTTP (M00938)
* Proline degradation, proline => glutamate (M00970)
* Proline metabolism (M00972)
* Guanine ribonucleotide degradation, GMP => Urate (M00959)
* CMP-Neu5Ac/Neu5Gc biosynthesis, animals, UDP-GlcNAc => CMP-Neu5Ac => CMP-Neu5Gc (M00955)
* Betaine metabolism, animals, betaine => glycine (M00974)
* Adenine ribonucleotide degradation, AMP => Urate (M00958)
* NAD biosynthesis, tryptophan => quinolinate => NAD (M00912)
* GDP-L-Fuc biosynthesis, GDP-Man => GDP-L-Fuc (M01016)
* C19-Steroid hormone biosynthesis (androgen backdoor pathway), pregnenolone => androsterone => dihydrotestosterone (M00977)
* GPI-anchor remodeling (M00983)
* UDP-GlcNAc biosynthesis, GlcNAc => UDP-GlcNAc (M01003)
* GDP-Man biosynthesis, Man => GDP-Man (M01015)
* GDP-L-Fuc biosynthesis, L-Fuc => GDP-L-Fuc (M01001)
* GDP-Man biosynthesis, Fru-6P => GDP-Man (M01000)
* C19-Steroid hormone biosynthesis, pregnenolone => testosterone => dihydrotestosterone (M00976)

[Related pathways]
* Glycolysis / Gluconeogenesis; Citrate cycle (TCA cycle); Pentose phosphate pathway; Pentose and glucuronate interconversions; Fructose and mannose metabolism; Galactose metabolism; Ascorbate and aldarate metabolism; Fatty acid biosynthesis; Fatty acid elongation; Fatty acid degradation; Steroid biosynthesis; Primary bile acid biosynthesis; Ubiquinone and other terpenoid-quinone biosynthesis; Steroid hormone biosynthesis; Oxidative phosphorylation; Arginine biosynthesis; Purine metabolism; Caffeine metabolism; Pyrimidine metabolism; Alanine, aspartate and glutamate metabolism; Glycine, serine and threonine metabolism; Cysteine and methionine metabolism; Valine, leucine and isoleucine degradation; Valine, leucine and isoleucine biosynthesis; Lysine degradation; Arginine and proline metabolism; Histidine metabolism; Tyrosine metabolism; Phenylalanine metabolism; Tryptophan metabolism; Phenylalanine, tyrosine and tryptophan biosynthesis; beta-Alanine metabolism; Taurine and hypotaurine metabolism; Phosphonate and phosphinate metabolism; Selenocompound metabolism; D-Amino acid metabolism; Glutathione metabolism; Starch and sucrose metabolism; N-Glycan biosynthesis; Other glycan degradation; Mucin type O-glycan biosynthesis; Various types of N-glycan biosynthesis; Other types of O-glycan biosynthesis; Mannose type O-glycan biosynthesis; Amino sugar and nucleotide sugar metabolism; Neomycin, kanamycin and gentamicin biosynthesis; Glycosaminoglycan degradation; Glycosaminoglycan biosynthesis - chondroitin sulfate / dermatan sulfate; Glycosaminoglycan biosynthesis - keratan sulfate; Glycosaminoglycan biosynthesis - heparan sulfate / heparin; Glycerolipid metabolism; Inositol phosphate metabolism; Glycosylphosphatidylinositol (GPI)-anchor biosynthesis; Glycerophospholipid metabolism; Ether lipid metabolism; Arachidonic acid metabolism; Linoleic acid metabolism; alpha-Linolenic acid metabolism; Sphingolipid metabolism; Glycosphingolipid biosynthesis - lacto and neolacto series; Glycosphingolipid biosynthesis - globo and isoglobo series; Glycosphingolipid biosynthesis - ganglio series; Pyruvate metabolism; Glyoxylate and dicarboxylate metabolism; Propanoate metabolism; Butanoate metabolism; One carbon pool by folate; Thiamine metabolism; Riboflavin metabolism; Vitamin B6 metabolism; Nicotinate and nicotinamide metabolism; Pantothenate and CoA biosynthesis; Biotin metabolism; Lipoic acid metabolism; Folate biosynthesis; Retinol metabolism; Porphyrin metabolism; Terpenoid backbone biosynthesis; Nitrogen metabolism; Sulfur metabolism; Metabolism of xenobiotics by cytochrome P450; Drug metabolism - cytochrome P450; Drug metabolism - other enzymes; Biosynthesis of unsaturated fatty acids
